Gut microbiome atlas model msp_0852: Inositol phosphate metabolism
Organism: Absiella dolichum (metagenomic species pangenome msp_0852)
3 reactions.
The model file names no subsystems; reactions are grouped by the subsystem or pathway that their identifiers have in BiGG, VMH, KEGG or MetaCyc, so a group may be only a fragment of its pathway.

1. myo-Inositol 1-phosphate phosphahydrolase, EC 3.1.3.25
   H2O + Inositol 1-phosphate -> Phosphate + H+ + L-Inositol  (cytosol)

2. myo-Inositol 4-phosphate phosphahydrolase, EC 3.1.3.25
   H2O + Inositol 4-phosphate -> Phosphate + H+ + L-Inositol  (cytosol)

3. myo-Inositol-hexakisphosphate 3-phosphohydrolase, EC 3.1.3.8, 3.1.3.62
   H2O + Phytate -> Phosphate + H+ + Inositol 1,2,4,5,6-pentakisphosphate  (cytosol)